One subsystem of AGORA2 Helicobacter pylori Hp H 30, a genome-scale metabolic model of Helicobacter pylori Hp H 30, version 2.01: 14 reactions and 9 genes.
Reactions are grouped by the subsystem they have in other AGORA2 strains.

1. 1-deoxy-D-xylulose 5-phosphate synthase, EC 4.1.3.37
   Glyceraldehyde 3-phosphate + proton + Pyruvate => Carbon dioxide + 1-deoxy-D-xylulose 5-phosphate  (cytoplasm)
   Genes: 992043.3.436.peg

2. 1-deoxy-D-xylulose reductoisomerase, reversible, EC 1.1.1.267
   1-deoxy-D-xylulose 5-phosphate + proton + Nicotinamide adenine dinucleotide phosphate - reduced <=> 2-C-methyl-D-erythritol 4-phosphate + Nicotinamide adenine dinucleotide phosphate  (cytoplasm)
   Genes: AYS27_RS01420 or WP_000260743.1

3. 2-C-methyl-D-erythritol 4-phosphate cytidylyltransferase, EC 2.7.7.60
   2-C-methyl-D-erythritol 4-phosphate + CTP + proton => 4-(cytidine 5-diphospho)-2-C-methyl-D-erythritol + Diphosphate  (cytoplasm)
   Genes: AYS27_RS02460

4. 4-(cytidine 5-diphospho)-2-C-methyl-D-erythritol kinase, EC 2.7.1.148
   4-(cytidine 5-diphospho)-2-C-methyl-D-erythritol + ATP => 2-phospho-4-(cytidine 5-diphospho)-2-C-methyl-D-erythritol + ADP + proton  (cytoplasm)
   Genes: AYS27_RS07225

5. 2-C-methyl-D-erythritol 2,4-cyclodiphosphate synthase, EC 4.6.1.12
   2-phospho-4-(cytidine 5-diphospho)-2-C-methyl-D-erythritol => 2-C-methyl-D-erythritol 2,4-cyclodiphosphate + CMP  (cytoplasm)
   Genes: AYS27_RS02460

6. 2C-methyl-D-erythritol 2,4 cyclodiphosphate dehydratase, EC 1.17.7.1
   2-C-methyl-D-erythritol 2,4-cyclodiphosphate + Nicotinamide adenine dinucleotide - reduced => 1-hydroxy-2-methyl-2-(E)-butenyl 4-diphosphate + Water + Nicotinamide adenine dinucleotide  (cytoplasm)
   Genes: AYS27_RS03770

7. 1-hydroxy-2-methyl-2-(E)-butenyl 4-diphosphate reductase (dmpp), EC 1.17.1.2
   1-hydroxy-2-methyl-2-(E)-butenyl 4-diphosphate + proton + Nicotinamide adenine dinucleotide - reduced => Dimethylallyl diphosphate + Water + Nicotinamide adenine dinucleotide  (cytoplasm)
   Genes: AYS27_RS02855 or OW489_RS07740 [WP_000403575.1]

8. 4-hydroxy-3-methylbut-2-enyl diphosphate reductase (NADP), reversible, EC 1.17.1.2
   1-hydroxy-2-methyl-2-(E)-butenyl 4-diphosphate + proton + Nicotinamide adenine dinucleotide phosphate - reduced <=> Dimethylallyl diphosphate + Water + Nicotinamide adenine dinucleotide phosphate  (cytoplasm)
   Genes: OW489_RS07740 [WP_000403575.1] or AYS27_RS02855

9. dimethylallyl-diphosphate:leachianone-G 2-dimethylallyltransferase
   Dimethylallyl diphosphate + Leachianone G <=> Diphosphate + Sophoraflavanone G  (cytoplasm)
   Genes: AYS27_RS07070

10. 1-hydroxy-2-methyl-2-(E)-butenyl 4-diphosphate reductase (ipdp), EC 1.17.1.2
   1-hydroxy-2-methyl-2-(E)-butenyl 4-diphosphate + proton + Nicotinamide adenine dinucleotide - reduced => Water + Isopentenyl diphosphate + Nicotinamide adenine dinucleotide  (cytoplasm)
   Genes: OW489_RS07740 [WP_000403575.1] or AYS27_RS02855

11. all-trans-Heptaprenyltransferase, EC 2.5.1.90
   all-trans-Heptaprenyl diphosphate + Isopentenyl diphosphate => all-trans-Octaprenyl diphosphate + Diphosphate  (cytoplasm)

12. trans-hexaprenyltranstransferase, EC 2.5.1.30
   all-trans-Hexaprenyl diphosphate + Isopentenyl diphosphate => all-trans-Heptaprenyl diphosphate + Diphosphate  (cytoplasm)

13. Hexaprenyl-pyrophosphate-synthase, EC 2.5.1.83
   Farnesyl diphosphate + 3 Isopentenyl diphosphate => all-trans-Hexaprenyl diphosphate + 3 Diphosphate  (cytoplasm)

14. isopentenyl-diphosphateNAD(P)+ oxidoreductase, EC 1.17.1.2
   1-hydroxy-2-methyl-2-(E)-butenyl 4-diphosphate + proton + Nicotinamide adenine dinucleotide phosphate - reduced => Water + Isopentenyl diphosphate + Nicotinamide adenine dinucleotide phosphate  (cytoplasm)
   Genes: OW489_RS07740 [WP_000403575.1] or AYS27_RS02855

Subsystem: Terpenoid backbone biosynthesis